AGORA2 Mycobacterium avium subsp paratuberculosis S5: Fructose and mannose metabolism
Organism: Mycobacterium avium subsp paratuberculosis S5
15 reactions and 29 genes.
Reactions are grouped by the subsystem they have in other AGORA2 strains.

reaction | equation | compartment | EC | gene rule | PMID
DF2PP: D-Fructose 2-phosphate phosphatase | beta-D-Fructose 2-phosphate + Water ⇌ D-Fructose + proton + hydrogenphosphate | cytoplasm | - | WP_003879019.1 | -
HEX7: Hexokinase (D-Fructose:ATP) | ATP + D-Fructose → ADP + D-Fructose 6-phosphate + proton | cytoplasm | 2.7.1.1, 2.7.1.4 | D522_RS05765 | -
ADP1P: ADP:D-fructose-6-phosphate 1-phosphotransferase | ADP + D-Fructose 6-phosphate ⇌ AMP + D-Fructose 1,6-bisphosphate + proton | cytoplasm | - | WP_003878145.1 or WP_003876998.1 or WP_029245623.1 or D522_RS01685 or WP_003872853.1 or D522_RS13070 | -
F6PE4PL: D-Fructose-6-phosphate D-erythrose-4-phosphate-lyase | D-Fructose 6-phosphate + hydrogenphosphate → Acetyl phosphate + D-Erythrose 4-phosphate + Water | cytoplasm | 4.1.2.22 | D522_RS09405 | -
MAN6PI: Mannose-6-Phosphate Isomerase | D-Mannose 6-phosphate ⇌ D-Fructose 6-phosphate | cytoplasm | 5.3.1.8 | D522_RS17860 or WP_003874557.1 | -
KHK: Ketohexokinase | ATP + D-Fructose → ADP + D-Fructose 1-phosphate + proton | cytoplasm | 2.7.1.3 | D522_RS14250 | -
MANAD_D: D-mannitol dehydrogenase | D-Mannitol + Nicotinamide adenine dinucleotide ⇌ D-Fructose + proton + Nicotinamide adenine dinucleotide - reduced | cytoplasm | 1.1.1.67, 1.1.1.11 | D522_RS05770 or D522_RS19955 or WP_003879207.1 or WP_003877478.1 | -
XYLI2: xylose isomerase | D-glucose ⇌ D-Fructose | cytoplasm | 5.3.1.5 | D522_RS05840 or WP_003872837.1 | -
ETLPT: ATP:erythritol 4-phosphotransferase | ATP + Erythritol ⇌ ADP + D-Erythritol 4-phosphate | cytoplasm | - | D522_RS01975 or WP_003877027.1 | -
GFUCS: GDP-L-Fucose Synthase | GDP-4-dehydro-6-deoxy-alpha-D-mannose(2-) + proton + Nicotinamide adenine dinucleotide phosphate - reduced → GDP-L-fucose(2-) + Nicotinamide adenine dinucleotide phosphate | cytoplasm | 1.1.1.271 | D522_RS07590 | -
PMANM: Phosphomannomutase | D-Mannose 1-phosphate ⇌ D-Mannose 6-phosphate | cytoplasm | 5.4.2.8 | D522_RS18175 or D522_RS17870 or WP_003878987.1 | -
RMPA: Rhamnulose-1-phosphate aldolase | L-Rhamnulose 1-phosphate ⇌ Dihydroxyacetone phosphate + (S)-lactaldehyde | cytoplasm | 4.1.2.19 | D522_RS09405 | -
SBTD_D2: D-Sorbitol Dehydrogenase (D-Fructose Producing) | Nicotinamide adenine dinucleotide + D-glucitol → D-Fructose + proton + Nicotinamide adenine dinucleotide - reduced | cytoplasm | 1.1.1.14, 1.1.1.15 | D522_RS02445 or D522_RS17625 | -
SCALDOR: salicylaldehyde:NAD+ oxidoreductase | Water + Nicotinamide adenine dinucleotide + Salicylaldehyde ⇌ 2 proton + Nicotinamide adenine dinucleotide - reduced + Salicylic acid, o-Hydroxybenzoic acid | cytoplasm | - | D522_RS01745 or WP_003877006.1 | -
TRIOK: Triokinase | ATP + D-Glyceraldehyde → ADP + Glyceraldehyde 3-phosphate + proton | cytoplasm | 2.7.1.28 | D522_RS11295 | -